pyrimidine ribonucleosides salvage I in an organism or community that the file does not name
Subsystem of output_orthofinder_from_sf301 (PaulineGHG/aucomana), a genome-scale metabolic model of an organism or community that the file does not name. It holds 3 reactions and 2 genes.

1. cytidine/deoxycytidine deaminase
   H+ + cytidine + H2O => uridine + ammonium  (cytosol)
   Genes: ECIAI1_2220

2. uridine/cytidine kinase
   ATP + uridine => H+ + UMP + ADP  (cytosol)
   Genes: ECIAI1_2142

3. uridine/cytidine kinase
   cytidine + ATP => CMP + ADP + H+  (cytosol)
   Genes: ECIAI1_2142

Genes: ECIAI1_2220, ECIAI1_2142